Pyrimidine metabolism in Thermosynechococcus vestitus BP-1
Subsystem of KBase model GCF_000011345.1, a genome-scale metabolic model of Thermosynechococcus vestitus BP-1. It holds 33 reactions and 22 genes.
The model file names no subsystems; reactions are grouped by the subsystem or pathway that their identifiers have in BiGG, VMH, KEGG or MetaCyc, so a group may be only a fragment of its pathway.

- ATP + CMP + H+ <-> ADP + CDP in the cytosol. ATP:CMP phosphotransferase (EC 2.7.4.14, 2.7.4.25), encoded by tll2450. KEGG R00512.
- ATP + CDP <-> ADP + CTP in the cytosol. ATP:CDP phosphotransferase (EC 2.7.4.6), encoded by tlr0267. KEGG R00570.
- ATP + NH3 + UTP <-> ADP + Phosphate + CTP + 2 H+ in the cytosol. UTP:ammonia ligase(ADP-forming) (EC 6.3.4.2), encoded by tll0768. KEGG R00571.
- H2O + CTP + H+ -> NH3 + UTP in the cytosol. CTP aminohydrolase (EC 3.5.4.13), encoded by tll0824. KEGG R00568.
- H2O + ATP + L-Glutamine + UTP -> ADP + Phosphate + L-Glutamate + CTP + 2 H+ in the cytosol. UTP:L-glutamine amido-ligase (ADP-forming) (EC 6.3.4.2), encoded by tll0768. KEGG R00573.
- CTP + trdrd -> H2O + dCTP + trdox in the cytosol. 2'-Deoxyuridine 5'-triphosphate:oxydized-thioredoxin 2'-oxidoreductase (EC 1.17.4.2), no gene assigned. KEGG R02022.
- ATP + dCDP <-> ADP + dCTP in the cytosol. ATP:dCDP phosphotransferase (EC 2.7.4.6), encoded by tlr0267. KEGG R02326.
- H2O + H+ + dCTP -> NH3 + dUTP in the cytosol. dCTP aminohydrolase (EC 3.5.4.13), encoded by tll0824. KEGG R02325.
- ATP + dUDP <-> ADP + dUTP in the cytosol. ATP:dUDP phosphotransferase (EC 2.7.4.6), encoded by tlr0267. KEGG R02331.
- NADPH + H+ + trdox <-> NADP + trdrd in the cytosol. NADPH:oxidized-thioredoxin oxidoreductase (EC 1.6.4.5, 1.8.1.9), encoded by tll1924. KEGG R02016.
- ATP + UDP <-> ADP + UTP in the cytosol. ATP:UDP phosphotransferase (EC 2.7.4.6), encoded by tlr0267. KEGG R00156.
- ATP + H+ + dCMP <-> ADP + dCDP in the cytosol. ATP:dCMP phosphotransferase (EC 2.7.4.14, 2.7.4.25), encoded by tll2450. KEGG R01665.
- H2O + dCMP -> Phosphate + Deoxycytidine in the cytosol. 2'-Deoxycytidine 5'-monophosphate phosphohydrolase (EC 3.1.3.-, 3.1.3.5), encoded by tlr1272. KEGG R01664.
- H2O + H+ + Cytosine -> NH3 + Uracil in the cytosol. Cytosine aminohydrolase (EC 3.5.4.1), encoded by tlr0459. KEGG R00974.
- Uracil + ribose-5-phosphate -> H2O + Pseudouridine 5'-phosphate in the cytosol. uracil hydro-lyase (adding D-ribose 5-phosphate;pseudouridine-5'-phosphate-forming) (EC 3.2.-.-, 4.2.1.70), encoded by (tlr1606 and tlr0107) or (tll0646 and tll1538). KEGG R01055.
- Uracil + PRPP -> PPi + H+ + UMP in the cytosol. UMP:diphosphate phospho-alpha-D-ribosyltransferase (EC 2.4.2.9), encoded by tlr1764. KEGG R00966.
- H2O + UMP -> Phosphate + Uridine in the cytosol. Uridine 5'-monophosphate phosphohydrolase (EC 3.1.3.5), encoded by tlr1272. KEGG R00963.
- Phosphate + Uridine <-> Uracil + Ribose 1-phosphate in the cytosol. Uridine:phosphate alpha-D-ribosyltransferase (EC 2.4.2.2, 2.4.2.3), encoded by tlr1856. KEGG R01876.
- 2 H+ + Glucose-1-phosphate + UMP -> H2O + UDP-glucose in the cytosol. UDP-glucose glucophosphohydrolase (EC 3.6.1.45, 3.6.1.8, 3.6.1.9), no gene assigned. KEGG R00287.
- ATP + H+ + UMP -> ADP + UDP in the cytosol. ATP:UMP phosphotransferase (EC 2.7.4.14, 2.7.4.22, 2.7.4.4), no gene assigned. KEGG R00158.
- PRPP + Orotate -> PPi + H+ + Orotidylic acid in the cytosol. Orotidine-5'-phosphate:diphosphate phospho-alpha-D-ribosyl-transferase (EC 2.4.2.10), encoded by tlr1828. KEGG R01870.
- H+ + Orotidylic acid -> CO2 + UMP in the cytosol. orotidine-5'-phosphate carboxy-lyase (UMP-forming) (EC 4.1.1.23), encoded by tll0395. KEGG R00965.
- H2O + S-Dihydroorotate <-> H+ + N-Carbamoyl-L-aspartate in the cytosol. (S)-Dihydroorotate amidohydrolase (EC 3.5.2.3), encoded by tll0666 and tlr1533. KEGG R01993.
- H2O + CMP -> Phosphate + Cytidine in the cytosol. Cytidine-5'-monophosphate phosphohydrolase (EC 3.1.3.5, 3.1.3.91), encoded by tlr1272. KEGG R00511.
- ITP + Cytidine <-> CMP + H+ + IDP in the cytosol. ITP:cytidine 5'-phosphotransferase (EC 2.7.1.48), encoded by tll2450. KEGG R00962.
- H2O + H+ + 5-Methylcytosine -> NH3 + Thymine in the cytosol. 5-Methylcytosine aminohydrolase (EC 3.5.4.1), encoded by tlr0459. KEGG R01411.
- H2O + 2 ATP + L-Glutamine + H2CO3 -> 2 ADP + Phosphate + L-Glutamate + 2 H+ + Carbamoylphosphate in the cytosol. hydrogen-carbonate:L-glutamine amido-ligase (ADP-forming, carbamate-phosphorylating) (EC 6.3.5.5), encoded by tll0760 and tll2332. KEGG R00575.
- L-Aspartate + Carbamoylphosphate -> Phosphate + H+ + N-Carbamoyl-L-aspartate in the cytosol. Carbamoyl-phosphate:L-aspartate carbamoyltransferase (EC 2.1.3.2), encoded by tll1558. KEGG R01397.
- H2O + dUMP <-> Phosphate + Deoxyuridine in the cytosol. 2'-Deoxyuridine 5'-monophosphate phosphohydrolase (EC 3.1.3.5), encoded by tlr1272 or tll1786. KEGG R02102.
- 5-10-Methylenetetrahydrofolate + dUMP + FADH2 -> FAD + H+ + Tetrahydrofolate + dTMP in the cytosol. 5,10-methylenetetrahydrofolate,NADPH:dUMP C-methyltransferase (EC 2.1.1.148), no gene assigned. KEGG R06613.
- H2O + dTMP -> Phosphate + Thymidine in the cytosol. Thymidylate 5'-phosphohydrolase (EC 3.1.3.35, 3.1.3.5), encoded by tlr1272. KEGG R01569.
- ATP + H+ + dTMP <-> ADP + dTDP in the cytosol. ATP:dTMP phosphotransferase (EC 2.7.4.12, 2.7.4.13, 2.7.4.9), encoded by tlr2055. KEGG R02094.
- ATP + dTDP <-> ADP + TTP in the cytosol. ATP:dTDP phosphotransferase (EC 2.7.4.6), encoded by tlr0267. KEGG R02093.

Genes: tll2450, tlr0267, tlr1272, tll0395, tlr0459, tlr1828, tll0666, tlr1533, tlr1606, tlr0107, tll0646, tll1538, tlr1764, tll0768, tll1558, tll0824, tll0760, tll2332, tlr1856, tll1786, tlr2055, tll1924